ammonia assimilation cycle II in an organism or community that the file does not name
Subsystem of C_symbiosum (DriesClose/Validation-PaRMMoSaHN), a genome-scale metabolic model of an organism or community that the file does not name. It holds 3 reactions and 2 genes.

- NH3 + ATP + L-Glutamate → Phosphate + H+ + ADP + L-Glutamine in the cytosol. L-Glutamate:ammonia ligase (ADP-forming) (EC 6.3.1.2), encoded by NOEMGP_00135 or NOEMGP_18745.
- NH3 + ATP + Undecaprenyl-diphospho-N-acetylmuramoyl-(N-acetylglucosamine)-L-alanyl-D-glutamyl-L-lysyl-D-alanyl-D-alanine → Phosphate + H+ + ADP + Undecaprenyl-diphospho-N-acetylmuramoyl-(N-acetylglucosamine)-L-alanyl-D-glutaminyl-L-lysyl-D-alanyl-D-alanine in the cytosol. glutamine synthetase, putative (EC 6.3.1.2), encoded by NOEMGP_00135 or NOEMGP_18745.
- NH3 + ATP + Undecaprenyl-diphospho-N-acetylmuramoyl--N-acetylglucosamine-L-ala-D-glu-meso-2-6-diaminopimeloyl-D-ala-D-ala → Phosphate + H+ + ADP + Undecaprenyl-diphospho-N-acetylmuramoyl-(N-acetylglucosamine)-L-alanyl-D-glutaminyl-meso-2,6-diaminopimeloyl-D-alanyl-D-alanine in the cytosol. glutamine synthetase, putative (EC 6.3.1.2), encoded by NOEMGP_00135 or NOEMGP_18745.

Genes: NOEMGP_00135, NOEMGP_18745